Pyruvate metabolism I: anaplerotic reactions, PEP in [Mannheimia] succiniciproducens MBEL55E
Subsystem of Mannheimia succiniciproducens MBEL55E SEED model (ModelSEED/ProjectNotebooks), a genome-scale metabolic model of [Mannheimia] succiniciproducens MBEL55E. It holds 5 reactions and 6 genes.

reaction | equation | compartment | EC | gene rule | PMID
rxn00162: Oxaloacetate carboxy-lyase | Oxaloacetate + H+ => CO2 + Pyruvate | cytosol | 4.1.1.3 | peg.38 and peg.39 | -
rxn00148: ATP:pyruvate O2-phosphotransferase | ATP + Pyruvate <=> ADP + Phosphoenolpyruvate | cytosol | 2.7.1.40 | peg.1125 | -
rxn00161: (S)-Malate:NADP+ oxidoreductase(oxaloacetate-decarboxylating) | NADP + L-Malate => NADPH + CO2 + Pyruvate | cytosol | 1.1.1.38 | peg.371 | -
rxn00160: (R)-Malate:NAD+ oxidoreductase (decarboxylating) | NAD + D-Malate => NADH + CO2 + Pyruvate | cytosol | 1.1.1.83 | peg.1040 | -
rxn00247: ATP:oxaloacetate carboxy-lyase (transphosphorylating) | ATP + Oxaloacetate + H+ => ADP + CO2 + Phosphoenolpyruvate | cytosol | 4.1.1.49 | peg.2157 | -

Genes: peg.38, peg.39, peg.371, peg.1125, peg.1040, peg.2157